Transport, Inner Membrane in an organism or community that the file does not name (part 1 of 2)
Subsystem of Mergem of iABA974 (mergem v1.1.0) (AzizBenA/iABA974_SoF1_GEM), a genome-scale metabolic model of an organism or community that the file does not name. It holds 228 reactions and 134 genes.
The model file names no subsystems; reactions are grouped by the subsystem or pathway that their identifiers have in BiGG, VMH, KEGG or MetaCyc, so a group may be only a fragment of its pathway.

reaction | equation | compartment | EC | gene rule | PMID
1,2 diacylglycerol transport via flipping (periplasm to cytoplasm, n-C12:0) | 1,2-Diacyl-sn-glycerol (didodecanoyl, n-C12:0) [periplasm] => 1,2-Diacyl-sn-glycerol (didodecanoyl, n-C12:0) [cytosol] | several | - | - | -
1,2 diacylglycerol transport via flipping (periplasm to cytoplasm, n-C14:0) | 1,2-Diacyl-sn-glycerol (ditetradecanoyl, n-C14:0) [periplasm] => 1,2-Diacyl-sn-glycerol (ditetradecanoyl, n-C14:0) [cytosol] | several | - | - | -
1,2 diacylglycerol transport via flipping (periplasm to cytoplasm, n-C14:1) | 1,2-Diacyl-sn-glycerol (ditetradec-7-enoyl, n-C14:1) [periplasm] => 1,2-Diacyl-sn-glycerol (ditetradec-7-enoyl, n-C14:1) [cytosol] | several | - | - | -
1,2 diacylglycerol transport via flipping (periplasm to cytoplasm, n-C16:0) | 1,2-Diacyl-sn-glycerol (dihexadecanoyl, n-C16:0) [periplasm] => 1,2-Diacyl-sn-glycerol (dihexadecanoyl, n-C16:0) [cytosol] | several | - | - | -
1,2 diacylglycerol transport via flipping (periplasm to cytoplasm, n-C16:1) | 1,2-Diacyl-sn-glycerol (dihexadec-9-enoyl, n-C16:1) [periplasm] => 1,2-Diacyl-sn-glycerol (dihexadec-9-enoyl, n-C16:1) [cytosol] | several | - | - | -
1,2 diacylglycerol transport via flipping (periplasm to cytoplasm, n-C18:0) | 1,2-Diacyl-sn-glycerol (dioctadecanoyl, n-C18:0) [periplasm] => 1,2-Diacyl-sn-glycerol (dioctadecanoyl, n-C18:0) [cytosol] | several | - | - | -
1,2 diacylglycerol transport via flipping (periplasm to cytoplasm, n-C18:1) | 1,2-Diacyl-sn-glycerol (dioctadec-11-enoyl, n-C18:1) [periplasm] => 1,2-Diacyl-sn-glycerol (dioctadec-11-enoyl, n-C18:1) [cytosol] | several | - | - | -
2 5 diketo D gluconate transport via proton symport  reversible  periplasm | 2,5-diketo-D-gluconate [periplasm] + H+ [periplasm] => 2,5-diketo-D-gluconate [cytosol] + H+ [cytosol] | several | - | - | -
2-Acyl-sn-glycero-3-phosphoethanolamine (n-C16:1) transporter via facilitated diffusion (periplasm) | 2-Acyl-sn-glycero-3-phosphoethanolamine (n-C16:1) [periplasm] => 2-Acyl-sn-glycero-3-phosphoethanolamine (n-C16:1) [cytosol] | several | - | - | -
2-Acyl-sn-glycero-3-phosphoethanolamine (n-C18:1) transporter via facilitated diffusion (periplasm) | 2-Acyl-sn-glycero-3-phosphoethanolamine (n-C18:1) [periplasm] => 2-Acyl-sn-glycero-3-phosphoethanolamine (n-C18:1) [cytosol] | several | - | - | -
2-Acyl-sn-glycero-3-phosphoglycerol (n-C12:0) transporter via facilitated diffusion (periplasm) | 2-Acyl-sn-glycero-3-phosphoglycerol (n-C12:0) [periplasm] => 2-Acyl-sn-glycero-3-phosphoglycerol (n-C12:0) [cytosol] | several | - | - | -
2-Acyl-sn-glycero-3-phosphoglycerol (n-C14:0) transporter via facilitated diffusion (periplasm) | 2-Acyl-sn-glycero-3-phosphoglycerol (n-C14:0) [periplasm] => 2-Acyl-sn-glycero-3-phosphoglycerol (n-C14:0) [cytosol] | several | - | - | -
2-Acyl-sn-glycero-3-phosphoglycerol (n-C14:1) transporter via facilitated diffusion (periplasm) | 2-Acyl-sn-glycero-3-phosphoglycerol (n-C14:1) [periplasm] => 2-Acyl-sn-glycero-3-phosphoglycerol (n-C14:1) [cytosol] | several | - | - | -
2-Acyl-sn-glycero-3-phosphoglycerol (n-C16:0) transporter via facilitated diffusion (periplasm) | 2-Acyl-sn-glycero-3-phosphoglycerol (n-C16:0) [periplasm] => 2-Acyl-sn-glycero-3-phosphoglycerol (n-C16:0) [cytosol] | several | - | - | -
2-Acyl-sn-glycero-3-phosphoglycerol (n-C16:1) transporter via facilitated diffusion (periplasm) | 2-Acyl-sn-glycero-3-phosphoglycerol (n-C16:1) [periplasm] => 2-Acyl-sn-glycero-3-phosphoglycerol (n-C16:1) [cytosol] | several | - | - | -
2-Acyl-sn-glycero-3-phosphoglycerol (n-C18:0) transporter via facilitated diffusion (periplasm) | 2-Acyl-sn-glycero-3-phosphoglycerol (n-C18:0) [periplasm] => 2-Acyl-sn-glycero-3-phosphoglycerol (n-C18:0) [cytosol] | several | - | - | -
2-Acyl-sn-glycero-3-phosphoglycerol (n-C18:1) transporter via facilitated diffusion (periplasm) | 2-Acyl-sn-glycero-3-phosphoglycerol (n-C18:1) [periplasm] => 2-Acyl-sn-glycero-3-phosphoglycerol (n-C18:1) [cytosol] | several | - | - | -
2 ketogluconate transporter | 2-Dehydro-D-gluconate [periplasm] + H+ [periplasm] => 2-Dehydro-D-gluconate [cytosol] + H+ [cytosol] | several | - | - | -
3,4DHBZ1t LPAREN pp RPAREN | 3,4-Dihydroxybenzoate [periplasm] + H+ [periplasm] => 3,4-Dihydroxybenzoate [cytosol] + H+ [cytosol] | several | - | AAFOLC_04680 | -
4 hydroxyphenylacetate transport in via proton symport periplasm | 4 Hydroxyphenylacetic acid C8H8O3 [periplasm] + H+ [periplasm] => 4 Hydroxyphenylacetic acid C8H8O3 [cytosol] + H+ [cytosol] | several | - | - | -
4 Oxopentanoate transport via Na symport | 4 Oxopentanoate [periplasm] + Sodium [periplasm] => 4 Oxopentanoate [cytosol] + Sodium [cytosol] | several | - | AAFOLC_19020 | -
Acetaldehyde reversible transport (periplasm) | Acetaldehyde [periplasm] <=> Acetaldehyde [cytosol] | several | - | none (spontaneous) | -
N-Acetyl-D-glucosamine transport via PEP:Pyr PTS  (periplasm) | N-Acetyl-D-glucosamine [periplasm] + Phosphoenolpyruvate [cytosol] => N-Acetyl-D-glucosamine 6-phosphate [cytosol] + Pyruvate [cytosol] | several | - | AAFOLC_03625 | -
Citrate transport via sodium symport  periplasm | Cis-Aconitate [periplasm] + Sodium [periplasm] => Cis-Aconitate [cytosol] + Sodium [cytosol] | several | - | AAFOLC_20075 | -
Cisaconitate transport periplasm | Cis-Aconitate [periplasm] => Cis-Aconitate [cytosol] | several | - | AAFOLC_20075 | -
Na+/Acetate symport (periplasm) | Acetate [periplasm] + Sodium [periplasm] => Acetate [cytosol] + Sodium [cytosol] | several | - | AAFOLC_02220 | -
Adenine transport via proton symport (reversible) (periplasm) | Adenine [periplasm] + H+ [periplasm] => Adenine [cytosol] + H+ [cytosol] | several | - | AAFOLC_15620 | -
AEP transport via ABC system periplasm | 2-Aminoethylphosphonate [periplasm] + ATP [cytosol] + H2O [cytosol] => 2-Aminoethylphosphonate [cytosol] + ADP [cytosol] + H+ [cytosol] + Phosphate [cytosol] | several | - | AAFOLC_10770 and AAFOLC_10775 and AAFOLC_10780 | -
D-alanyl-D-alanine (DalaDala) transport via ABC system (periplasm) | D-Alanyl-D-alanine [periplasm] + ATP [cytosol] + H2O [cytosol] => ADP [cytosol] + D-Alanyl-D-alanine [cytosol] + H+ [cytosol] + Phosphate [cytosol] | several | 3.6.3.23 | (AAFOLC_10560 and AAFOLC_10565) or (AAFOLC_10560 and AAFOLC_10565 and AAFOLC_17460) or (AAFOLC_10560 and AAFOLC_10570 and AAFOLC_17460) or (AAFOLC_10565 and AAFOLC_17455 and AAFOLC_17465) or (AAFOLC_10565 and AAFOLC_17455 and AAFOLC_17460 and AAFOLC_17465) | -
Arsenate reversible transport via symport (periplasm) | Arsenate [periplasm] + H+ [periplasm] => Arsenate [cytosol] + H+ [cytosol] | several | - | - | -
L-aspartate transport via ABC system (periplasm) | L-Aspartate [periplasm] + ATP [cytosol] + H2O [cytosol] => ADP [cytosol] + L-Aspartate [cytosol] + H+ [cytosol] + Phosphate [cytosol] | several | 3.6.3.21 | AAFOLC_08160 or (AAFOLC_12985 and AAFOLC_12990 and AAFOLC_12995 and AAFOLC_13000) | -
Bicarbonate transport via ABC system (periplasm) | ATP [cytosol] + H2O [cytosol] + Bicarbonate [periplasm] => ADP [cytosol] + H+ [cytosol] + Bicarbonate [cytosol] + Phosphate [cytosol] | several | - | AAFOLC_11220 and AAFOLC_11225 | -
Transport of (r)-3-hydroxybutanoate [extraorganism-cytosol](passive) | (R)-3-Hydroxybutanoate [periplasm] + H+ [periplasm] => (R)-3-Hydroxybutanoate [cytosol] + H+ [cytosol] | several | - | AAFOLC_12885 | -
Calcium transport via ABC system (periplasm) | ATP [cytosol] + Calcium [periplasm] + H2O [cytosol] => ADP [cytosol] + Calcium [cytosol] + H+ [cytosol] + Phosphate [cytosol] | several | 3.6.3.8 | AAFOLC_10105 or AAFOLC_10180 | -
Cadmium (Cd+2) transport out via proton antiport (periplasm) | Cadmium [cytosol] + H+ [periplasm] + Potassium [periplasm] => Cadmium [periplasm] + H+ [cytosol] + Potassium [cytosol] | several | - | AAFOLC_10360 or AAFOLC_10860 | -
L-Cysteinylglycine (Cys-Gly) transport via ABC system (periplasm) | ATP [cytosol] + Cys Gly [periplasm] + H2O [cytosol] => ADP [cytosol] + Cys Gly [cytosol] + H+ [cytosol] + Phosphate [cytosol] | several | 3.6.3.23 | (AAFOLC_10560 and AAFOLC_10565) or (AAFOLC_10560 and AAFOLC_10565 and AAFOLC_17460) or (AAFOLC_10560 and AAFOLC_10570 and AAFOLC_17460) | -
Chitobiose transport via PEP:Pyr PTS (periplasm) | N,N'-diacetylchitobiose [periplasm] + Phosphoenolpyruvate [cytosol] => Diacetylchitobiose-6-phosphate [cytosol] + Pyruvate [cytosol] | several | - | AAFOLC_03625 | -
Cinnamic acid transport  diffusion  periplasm | Trans-Cinnamate [cytosol] <=> Trans-Cinnamate [periplasm] | several | - | - | -
Chloramphenicol transport via diffusion  periplasm to cytosol | Chloramphenicol [periplasm] => Chloramphenicol [cytosol] | several | - | - | -
CO2 transporter via diffusion (periplasm) | CO2 [periplasm] <=> CO2 [cytosol] | several | - | none (spontaneous) | -
Cobalt transport out via proton antiporter (periplasm) | Co2+ [cytosol] + H+ [periplasm] + Potassium [periplasm] => Co2+ [periplasm] + H+ [cytosol] + Potassium [cytosol] | several | - | AAFOLC_10360 or AAFOLC_10860 | -
L-carnitine transport via ABC system (periplasm) | ATP [cytosol] + L-Carnitine [periplasm] + H2O [cytosol] => ADP [cytosol] + L-Carnitine [cytosol] + H+ [cytosol] + Phosphate [cytosol] | several | - | AAFOLC_16870 | -
L-carnitine outward transport (H+ antiport) | L-Carnitine [periplasm] + H+ [periplasm] => L-Carnitine [cytosol] + H+ [cytosol] | several | - | AAFOLC_21075 | -
Crotonobetaine transport via ABC system (periplasm) | ATP [cytosol] + Crotonobetaine [periplasm] + H2O [cytosol] => ADP [cytosol] + Crotonobetaine [cytosol] + H+ [cytosol] + Phosphate [cytosol] | several | - | AAFOLC_16870 | -
Cronobetaine outward transport (H+ antiport) | Crotonobetaine [periplasm] + H+ [periplasm] <=> Crotonobetaine [cytosol] + H+ [cytosol] | several | - | AAFOLC_21075 | -
Copper transport via ABC system (periplasm) | ATP [cytosol] + Copper [periplasm] + H2O [cytosol] => ADP [cytosol] + Copper [cytosol] + H+ [cytosol] + Phosphate [cytosol] | several | 3.6.3.4 | AAFOLC_00825 or AAFOLC_06590 | -
Cyanate transport via proton symport  periplasm | Hydrogen cyanide [periplasm] + H+ [periplasm] => Hydrogen cyanide [cytosol] + H+ [cytosol] | several | - | - | -
Cyanate transport via proton symport (periplasm) | Cyanate [periplasm] + H+ [periplasm] => Cyanate [cytosol] + H+ [cytosol] | several | - | - | -
Co transport via diffusion (periplasm to cytosol) | Carbon monoxide [periplasm] <=> Carbon monoxide [cytosol] | several | - | none (spontaneous) | -
D-alanine transport via ABC peptide transporter | D-Alanine [periplasm] + ATP [cytosol] + H2O [cytosol] => ADP [cytosol] + D-Alanine [cytosol] + H+ [cytosol] + Phosphate [cytosol] | several | 3.6.3.23, 7.4.2.6 | AAFOLC_12280 and AAFOLC_13220 and AAFOLC_13235 and AAFOLC_13240 and AAFOLC_13250 | -
D tyrosine reversible transport via proton symport  periplasm | H+ [periplasm] + D Tyrosine [periplasm] => H+ [cytosol] + D Tyrosine [cytosol] | several | - | - | -
1-deoxy-d-xyluose transport | 1-deoxy-D-xylulose [periplasm] + H+ [periplasm] => 1-deoxy-D-xylulose [cytosol] + H+ [cytosol] | several | - | - | -
Ethanol reversible transport via diffusion (periplasm) | Ethanol [periplasm] <=> Ethanol [cytosol] | several | - | none (spontaneous) | -
Fatty-acid--CoA ligase (pentanoate / valerate transport via vectoral Co-A coupling) | ATP [cytosol] + CoA [cytosol] + H+ [periplasm] + Pentanoate [periplasm] => AMP [cytosol] + H+ [cytosol] + Diphosphate [cytosol] + Pentanoyl-CoA [cytosol] | several | - | AAFOLC_02280 | -
Iron(II) transport out via antiport (periplasm) | Fe2+ [cytosol] + H+ [periplasm] + Potassium [periplasm] => Fe2+ [periplasm] + H+ [cytosol] + Potassium [cytosol] | several | - | AAFOLC_10360 | -
Enterochelin transport2 via ABC system periplasm | ATP [cytosol] + Enterochelin [cytosol] + H2O [cytosol] => ADP [cytosol] + Enterochelin [periplasm] + H+ [cytosol] + Phosphate [cytosol] | several | - | AAFOLC_18485 | -
Enterochelin transport (secretion) | Enterochelin [cytosol] + H+ [periplasm] => Enterochelin [periplasm] + H+ [cytosol] | several | - | AAFOLC_14300 | -
Formamide transport | Formamide [cytosol] <=> Formamide [periplasm] | several | - | - | -
Fructose transport via PEP:Pyr PTS (f6p generating) (periplasm) | D-Fructose [periplasm] + Phosphoenolpyruvate [cytosol] => D-Fructose 6-phosphate [cytosol] + Pyruvate [cytosol] | several | - | AAFOLC_03625 | -
D-fructose transport via PEP:Pyr PTS (periplasm) | D-Fructose [periplasm] + Phosphoenolpyruvate [cytosol] => D-Fructose 1-phosphate [cytosol] + Pyruvate [cytosol] | several | - | AAFOLC_03625 | -
Sn-glycerol-3-phosphoethanolamine transport via ABC system (periplasm) | ATP [cytosol] + Sn-Glycero-3-phosphoethanolamine [periplasm] + H2O [cytosol] => ADP [cytosol] + Sn-Glycero-3-phosphoethanolamine [cytosol] + H+ [cytosol] + Phosphate [cytosol] | several | - | AAFOLC_20350 | -
Sn-glycerol-3-phosphoglycerol transport via ABC system (periplasm) | ATP [cytosol] + Glycerophosphoglycerol [periplasm] + H2O [cytosol] => ADP [cytosol] + Glycerophosphoglycerol [cytosol] + H+ [cytosol] + Phosphate [cytosol] | several | - | AAFOLC_20350 | -
D-galactose transport in via proton symport (periplasm) | D-Galactose [periplasm] + H+ [periplasm] => D-Galactose [cytosol] + H+ [cytosol] | several | - | AAFOLC_10600 | -
D-glucuronate transport via proton symport, reversible (periplasm) | D-Glucuronate [periplasm] + H+ [periplasm] => D-Glucuronate [cytosol] + H+ [cytosol] | several | - | AAFOLC_20175 | -
D-glucose transport via ABC system (periplasm) | ATP [cytosol] + D-Glucose [periplasm] + H2O [cytosol] => ADP [cytosol] + D-Glucose [cytosol] + H+ [cytosol] + Phosphate [cytosol] | several | 3.6.3.17 | AAFOLC_20350 | -
D-glucose transport via PEP:Pyr PTS (periplasm) | D-Glucose [periplasm] + Phosphoenolpyruvate [cytosol] => D-Glucose 6-phosphate [cytosol] + Pyruvate [cytosol] | several | - | AAFOLC_03625 | -
D-glucose transport in via proton symport (periplasm) | D-Glucose [periplasm] + H+ [periplasm] => D-Glucose [cytosol] + H+ [cytosol] | several | - | AAFOLC_10600 | -
L-glutamine transport via ABC system (periplasm) | ATP [cytosol] + L-Glutamine [periplasm] + H2O [cytosol] => ADP [cytosol] + L-Glutamine [cytosol] + H+ [cytosol] + Phosphate [cytosol] | several | 3.6.3.21 | AAFOLC_11340 or (AAFOLC_05570 and AAFOLC_11340) or (AAFOLC_08160 and AAFOLC_08170) or (AAFOLC_08170 and AAFOLC_11340) | -
L-glutamate transport via ABC system (periplasm) | ATP [cytosol] + L-Glutamate [periplasm] + H2O [cytosol] => ADP [cytosol] + L-Glutamate [cytosol] + H+ [cytosol] + Phosphate [cytosol] | several | 3.6.3.21 | AAFOLC_08160 or (AAFOLC_12985 and AAFOLC_12990 and AAFOLC_12995 and AAFOLC_13000) | -
L-glutamate transport via proton symport, reversible (periplasm) | L-Glutamate [periplasm] + H+ [periplasm] => L-Glutamate [cytosol] + H+ [cytosol] | several | - | AAFOLC_14005 and AAFOLC_14010 | -
Na+/glutamate symport (periplasm) | L-Glutamate [periplasm] + Sodium [periplasm] => L-Glutamate [cytosol] + Sodium [cytosol] | several | - | AAFOLC_12895 or (AAFOLC_14005 and AAFOLC_14010) | -
Sn-Glycerol 2-phosphate transport via ABC system (periplasm) | ATP [cytosol] + Glycerol 2-phosphate [periplasm] + H2O [cytosol] => ADP [cytosol] + Glycerol 2-phosphate [cytosol] + H+ [cytosol] + Phosphate [cytosol] | several | - | AAFOLC_20350 | -
Sn-Glycerol 3-phosphate transport via ABC system (periplasm) | ATP [cytosol] + Glycerol 3-phosphate [periplasm] + H2O [cytosol] => ADP [cytosol] + Glycerol 3-phosphate [cytosol] + H+ [cytosol] + Phosphate [cytosol] | several | 3.6.3.20 | AAFOLC_20350 | -
Glycolate transport via sodium symport (periplasm) | Glycolate [periplasm] + Sodium [periplasm] => Glycolate [cytosol] + Sodium [cytosol] | several | - | AAFOLC_02220 | -
Glycerol transport via channel (periplasm) | Glycerol [cytosol] <=> Glycerol [periplasm] | several | - | none (spontaneous) | -
Guanine transport in via proton symport (periplasm) | Guanine [periplasm] + H+ [periplasm] => Guanine [cytosol] + H+ [cytosol] | several | - | AAFOLC_18135 | -
H2O transport via diffusion (periplasm) | H2O [periplasm] <=> H2O [cytosol] | several | - | AAFOLC_01390 (can also be spontaneous) | -
Hydrogen transport diffusion (periplasm) | Hydrogen [periplasm] <=> Hydrogen [cytosol] | several | - | (AAFOLC_17895 and AAFOLC_17900 and AAFOLC_17905 and AAFOLC_17910) (can also be spontaneous) | -
S 3 Hydroxyacetylthio acid transport diffusion C40   periplasm | 3 Hydroxy 4 acetylthiobutanoic acid [periplasm] <=> 3 Hydroxy 4 acetylthiobutanoic acid [cytosol] | several | - | - | -
Mercury  Hg2  transport via diffusion  periplasm to cytoplasm | Mercury charged 2 [periplasm] => Mercury charged 2 [cytosol] | several | - | - | -
L-histidine transport via ABC system (periplasm) | ATP [cytosol] + H2O [cytosol] + L-Histidine [periplasm] => ADP [cytosol] + H+ [cytosol] + L-Histidine [cytosol] + Phosphate [cytosol] | several | 3.6.3.21 | AAFOLC_08160 or (AAFOLC_12985 and AAFOLC_12990 and AAFOLC_12995 and AAFOLC_13000) or (AAFOLC_05885 and AAFOLC_05895 and AAFOLC_05900 and AAFOLC_05910 and AAFOLC_11090) | -
H+/K+ gastric/non-gastric P-ATPase and ABC ATPase (periplasm) | ATP [cytosol] + H2O [cytosol] + Potassium [periplasm] => ADP [cytosol] + H+ [periplasm] + Potassium [cytosol] + Phosphate [cytosol] | several | 3.6.3.10, 3.6.3.12 | AAFOLC_19085 | -
Citrate transport via sodium symport  periplasm | Isocitrate [periplasm] + Sodium [periplasm] => Isocitrate [cytosol] + Sodium [cytosol] | several | - | AAFOLC_20075 | -
Isocitrate transport periplasm | Isocitrate [periplasm] => Isocitrate [cytosol] | several | - | AAFOLC_20075 | -
L-isoleucine transport via ABC system (periplasm) | ATP [cytosol] + H2O [cytosol] + L-Isoleucine [periplasm] => ADP [cytosol] + H+ [cytosol] + L-Isoleucine [cytosol] + Phosphate [cytosol] | several | 3.6.3.22, 7.4.2.2 | (AAFOLC_13235 and AAFOLC_13240 and AAFOLC_13245) or (AAFOLC_12985 and AAFOLC_12990 and AAFOLC_12995 and AAFOLC_13000) or (AAFOLC_13235 and AAFOLC_13240 and AAFOLC_13245 and AAFOLC_13250) or (AAFOLC_11045 and AAFOLC_11050 and AAFOLC_11120 and AAFOLC_11125 and AAFOLC_11130) or (AAFOLC_11140 and AAFOLC_13235 and AAFOLC_13240 and AAFOLC_13245 and AAFOLC_13250) or (AAFOLC_12280 and AAFOLC_13220 and AAFOLC_13235 and AAFOLC_13240 and AAFOLC_13250) | -
Indole transport via proton symport, irreversible (periplasm) | H+ [periplasm] + Indole [periplasm] => H+ [cytosol] + Indole [cytosol] | several | - | AAFOLC_08680 or AAFOLC_09435 or AAFOLC_19640 or (AAFOLC_08680 and AAFOLC_09435) or (AAFOLC_08680 and AAFOLC_19640) | -
KDO(2)-lipid IV A transport via ABC system (periplasm) | ATP [cytosol] + H2O [cytosol] + KDO(2)-lipid IV(A) [cytosol] => ADP [cytosol] + H+ [cytosol] + KDO(2)-lipid IV(A) [periplasm] + Phosphate [cytosol] | several | - | AAFOLC_06815 or AAFOLC_13740 or AAFOLC_18315 | -
Lactose transport via proton aniport (periplasm) | H+ [periplasm] + Lactose [cytosol] => H+ [cytosol] + Lactose [periplasm] | several | - | AAFOLC_18690 | -
L-leucine transport via ABC system (periplasm) | ATP [cytosol] + H2O [cytosol] + L-Leucine [periplasm] => ADP [cytosol] + H+ [cytosol] + L-Leucine [cytosol] + Phosphate [cytosol] | several | 3.6.3.22, 7.4.2.2 | (AAFOLC_13235 and AAFOLC_13240 and AAFOLC_13245) or (AAFOLC_12290 and AAFOLC_13235 and AAFOLC_13240 and AAFOLC_13245) or (AAFOLC_12985 and AAFOLC_12990 and AAFOLC_12995 and AAFOLC_13000) or (AAFOLC_13235 and AAFOLC_13240 and AAFOLC_13245 and AAFOLC_13250) or (AAFOLC_05885 and AAFOLC_05895 and AAFOLC_05900 and AAFOLC_05910 and AAFOLC_11090) or (AAFOLC_11045 and AAFOLC_11050 and AAFOLC_11120 and AAFOLC_11125 and AAFOLC_11130) or (AAFOLC_11140 and AAFOLC_13235 and AAFOLC_13240 and AAFOLC_13245 and AAFOLC_13250) or (AAFOLC_12280 and AAFOLC_13220 and AAFOLC_13235 and AAFOLC_13240 and AAFOLC_13250) or (AAFOLC_12290 and AAFOLC_13235 and AAFOLC_13240 and AAFOLC_13245 and AAFOLC_13250) | -
Maltohexaose transport via ABC system (periplasm) | ATP [cytosol] + H2O [cytosol] + Maltohexaose [periplasm] => ADP [cytosol] + H+ [cytosol] + Maltohexaose [cytosol] + Phosphate [cytosol] | several | - | AAFOLC_00285 or AAFOLC_20350 | -
Maltose transport via ABC system (periplasm) | ATP [cytosol] + H2O [cytosol] + Maltose [periplasm] => ADP [cytosol] + H+ [cytosol] + Maltose [cytosol] + Phosphate [cytosol] | several | 3.6.3.19 | AAFOLC_00285 or AAFOLC_20350 | -
Maltose transport via PEP:Pyr PTS (periplasm) | Maltose [periplasm] + Phosphoenolpyruvate [cytosol] => Maltose 6'-phosphate [cytosol] + Pyruvate [cytosol] | several | - | AAFOLC_03625 | -
D-mannose transport via PEP:Pyr PTS (periplasm) | D-Mannose [periplasm] + Phosphoenolpyruvate [cytosol] => D-Mannose 6-phosphate [cytosol] + Pyruvate [cytosol] | several | - | AAFOLC_03625 | -
Cytosine transport in via proton symport  periplasm | 5-Methylcytosine [periplasm] + H+ [periplasm] => 5-Methylcytosine [cytosol] + H+ [cytosol] | several | - | - | -
Melibiose transport in via antiport (periplasm) | H+ [periplasm] + Melibiose [cytosol] => H+ [cytosol] + Melibiose [periplasm] | several | - | AAFOLC_18690 | -
Magnesium transport in via proton symport (periplasm) | H+ [periplasm] + Magnesium [periplasm] => H+ [cytosol] + Magnesium [cytosol] | several | - | AAFOLC_09525 | -
Manganese (Mn+2) transport in via proton symport (periplasm) | H+ [periplasm] + Manganese [periplasm] => H+ [cytosol] + Manganese [cytosol] | several | - | AAFOLC_04380 or (AAFOLC_10995 and AAFOLC_11005) | -
Passive diffusion | M-Xylene [periplasm] <=> M-Xylene [cytosol] | several | - | - | -
Ammonia transport out via proton antiport | H+ [periplasm] + Ammonium [cytosol] => H+ [cytosol] + Ammonium [periplasm] | several | - | AAFOLC_12935 | -
Nickel transport out via antiport (periplasm) | H+ [periplasm] + Potassium [periplasm] + Nickel [cytosol] => H+ [cytosol] + Potassium [cytosol] + Nickel [periplasm] | several | - | AAFOLC_10360 or AAFOLC_10860 | -
Nitrate transport via ABC system (periplasm) | ATP [cytosol] + H2O [cytosol] + Nitrate [periplasm] => ADP [cytosol] + H+ [cytosol] + Nitrate [cytosol] + Phosphate [cytosol] | several | 3.6.3.26 | (AAFOLC_00310 and AAFOLC_00315 and AAFOLC_11225) or (AAFOLC_00310 and AAFOLC_07510 and AAFOLC_11225) or (AAFOLC_00315 and AAFOLC_07505 and AAFOLC_11225) or (AAFOLC_07505 and AAFOLC_07510 and AAFOLC_11225) or (AAFOLC_10120 and AAFOLC_10125 and AAFOLC_10130) or (AAFOLC_00310 and AAFOLC_00315 and AAFOLC_08645 and AAFOLC_11225) or (AAFOLC_00310 and AAFOLC_07510 and AAFOLC_08645 and AAFOLC_11225) or (AAFOLC_00315 and AAFOLC_07505 and AAFOLC_08645 and AAFOLC_11225) or (AAFOLC_07505 and AAFOLC_07510 and AAFOLC_08645 and AAFOLC_11225) | -
Ornithine transport via ABC system (periplasm) | ATP [cytosol] + H2O [cytosol] + Ornithine [periplasm] => ADP [cytosol] + H+ [cytosol] + Ornithine [cytosol] + Phosphate [cytosol] | several | 3.6.3.21 | AAFOLC_08160 | -
Oxalate:Formate antiporter (periplasm) | Formate [cytosol] + Oxalate [periplasm] <=> Formate [periplasm] + Oxalate [cytosol] | several | - | AAFOLC_08135 | -
Phosphatidate transport via ABC system (n-C12:0, periplasm) | ATP [cytosol] + H2O [cytosol] + 1,2-didodecanoyl-sn-glycerol 3-phosphate [cytosol] => ADP [cytosol] + H+ [cytosol] + 1,2-didodecanoyl-sn-glycerol 3-phosphate [periplasm] + Phosphate [cytosol] | several | - | AAFOLC_00925 or AAFOLC_06815 or AAFOLC_13740 or AAFOLC_18315 | -
Phosphatidate transport via ABC system (n-C14:0, periplasm) | ATP [cytosol] + H2O [cytosol] + 1,2-ditetradecanoyl-sn-glycerol 3-phosphate [cytosol] => ADP [cytosol] + H+ [cytosol] + 1,2-ditetradecanoyl-sn-glycerol 3-phosphate [periplasm] + Phosphate [cytosol] | several | - | AAFOLC_06815 or AAFOLC_13740 or AAFOLC_18315 | -
Phosphatidate transport via ABC system (n-C14:1, periplasm) | ATP [cytosol] + H2O [cytosol] + 1,2-ditetradec-7-enoyl-sn-glycerol 3-phosphate [cytosol] => ADP [cytosol] + H+ [cytosol] + 1,2-ditetradec-7-enoyl-sn-glycerol 3-phosphate [periplasm] + Phosphate [cytosol] | several | - | AAFOLC_06815 or AAFOLC_13740 or AAFOLC_18315 | -
Phosphatidate transport via ABC system (n-C16:0, periplasm) | ATP [cytosol] + H2O [cytosol] + 1,2-dihexadecanoyl-sn-glycerol 3-phosphate [cytosol] => ADP [cytosol] + H+ [cytosol] + 1,2-dihexadecanoyl-sn-glycerol 3-phosphate [periplasm] + Phosphate [cytosol] | several | 3.6.3.1 | AAFOLC_00925 or AAFOLC_06815 or AAFOLC_13740 or AAFOLC_18315 | -
Phosphatidate transport via ABC system (n-C16:1, periplasm) | ATP [cytosol] + H2O [cytosol] + 1,2-dihexadec-9-enoyl-sn-glycerol 3-phosphate [cytosol] => ADP [cytosol] + H+ [cytosol] + 1,2-dihexadec-9-enoyl-sn-glycerol 3-phosphate [periplasm] + Phosphate [cytosol] | several | - | AAFOLC_00925 or AAFOLC_06815 or AAFOLC_13740 or AAFOLC_18315 | -